One subsystem of SRR9275321.asm1 (Gibbons-Lab/2021_microbiome_course_data), a genome-scale metabolic model of an organism or community that the file does not name: 3 reactions and 3 genes.
The model file names no subsystems; reactions are grouped by the subsystem or pathway that their identifiers have in BiGG, VMH, KEGG or MetaCyc, so a group may be only a fragment of its pathway.

- 2-(alpha-Hydroxyethyl)thiamine diphosphate + Pyruvate -> (S)-2-Acetolactate + Thiamine diphosphate in the cytosol. Acetolactate synthase (step 2), encoded by k141_36_50 or k141_36_51.
- (S)-2-Aceto-2-hydroxybutanoate -> (R)-3-Hydroxy-3-methyl-2-oxopentanoate in the cytosol. Ketol-acid reductoisomerase, encoded by k141_38_94.
- (R)-3-Hydroxy-3-methyl-2-oxopentanoate + H+ + NADPH -> (R)-2,3-Dihydroxy-3-methylpentanoate + NADP+ in the cytosol. Ketol-acid reductoisomerase, (R)-2,3-Dihydroxy-3-methylpentanoate forming, encoded by k141_38_94.

Subsystem: Amino acid metabolism: Valine, Leucine and Isoleucine biosynthesis